One subsystem of Path2Models BMID000000140224, a genome-scale metabolic model of Polynucleobacter necessarius subsp. asymbioticus (strain DSM 18221 / CIP 109841 / QLW-P1DMWA-1): 3 reactions and 3 genes.
The model assigns no subsystems; reactions are grouped by the KEGG pathway of their KEGG reaction, so a group may be only a fragment of its pathway. Arrows are two-way because the pipeline did not curate directions.

- H2O + 3-Chloro-2-methyldienelactone <-> H(+) + 3-chloro-2-methyl-maleylacetate in the intracellular. dienelactone hydrolase (EC 3.1.1.45), encoded by PNUC_RS06695 [Pnuc_1276] or PNUC_RS08895 [Pnuc_1710].
- H2O + 2-chloro-5-methyl-dienelactone <-> H(+) + 2-chloro-5-methyl-maleylacetate in the intracellular. dienelactone hydrolase (EC 3.1.1.-, 3.1.1.45), encoded by PNUC_RS06695 [Pnuc_1276] or PNUC_RS08895 [Pnuc_1710].
- H2O + 3-phenylphenol + NADP(+) <-> H(+) + dioxygen + NADPH + toluene in the intracellular. Toluene,NADPH:oxogen oxidoreductase (3-hydroxylating) (EC 1.14.13.-), encoded by tolQ [Pnuc_0278].

Subsystem: Toluene degradation